bg11-EX_photon_e:159.35-EX_no3_e:0.08-no_N_7d_28Context_Model (extrevaro/e-merlin): Glutamate metabolism
Organism: an organism or community that the file does not name
5 reactions and 7 genes.
The model file names no subsystems; reactions are grouped by the subsystem or pathway that their identifiers have in BiGG, VMH, KEGG or MetaCyc, so a group may be only a fragment of its pathway.

1. Glutaminase (GLUN), EC 1.4.1.13, 1.4.7.1, 3.5.1.2
   H2O + L-Glutamine -> L-Glutamate + Ammonium  (cytosol)
   Genes: SGL_RS09060

2. Glutamate Decarboxylase (GLUDC), EC 4.1.1.15
   H+ + L-Glutamate -> CO2 + 4-Aminobutanoate  (cytosol)
   Genes: SGL_RS04385

3. Glutamate dehydrogenase (NADP) (GLUDy), EC 1.4.1.13, 1.4.1.3, 1.4.1.4
   H2O + NADP+ + L-Glutamate <-> H+ + NADPH + 2-Oxoglutarate + Ammonium  (cytosol)
   Genes: SGL_RS16330

4. Glutamate synthase  NADH2 (GLUSx), EC 1.4.1.14
   H+ + NADH + 2-Oxoglutarate + L-Glutamine -> NAD+ + 2 L-Glutamate  (cytosol)
   Genes: SGL_RS02895 and SGL_RS04160

5. Glutamine synthetase (GLNS), EC 6.3.1.2
   ATP C10H12N5O13P3 + L-Glutamate + Ammonium -> ADP C10H12N5O10P2 + H+ + Phosphate + L-Glutamine  (cytosol)
   Genes: SGL_RS04340 or SGL_RS11925

Genes: SGL_RS09060, SGL_RS04385, SGL_RS16330, SGL_RS02895, SGL_RS04160, SGL_RS04340, SGL_RS11925